Fatty Acid Metabolism in an organism or community that the file does not name
Subsystem of P3_C5 (Mvgnu/glyclact), a genome-scale metabolic model of an organism or community that the file does not name. It holds 15 reactions and 3 genes.
The model file names no subsystems; reactions are grouped by the subsystem or pathway that their identifiers have in BiGG, VMH, KEGG or MetaCyc, so a group may be only a fragment of its pathway.

1. 2 4 dienoyl CoA reductase (24DECOAR)
   2 trans 4 cis decadienoyl CoA + H+ + NADPH -> Trans-Dec-2-enoyl-CoA + NADP+  (cytosol)
   Genes: BDJHCADA_01770

2. 3R 3 Hydroxypentanoyl CoA reductase (3HPTNCOAR)
   3-Hydroxypentoyl-CoA + NADP+ -> 3 Oxopentanoyl CoA + H+ + NADPH  (cytosol)

3. 3 Oxopentanoyl CoA thiolase (KAT33)
   3 Oxopentanoyl CoA + CoA -> Acetyl-CoA + Propanoyl-CoA  (cytosol)

4. Fatty acid synthase  n C80   lumped reaction (FAS80_L), EC 2.3.1.85
   Acetyl-CoA + 8 H+ + 3 Malonyl CoA + 6 NADPH -> 3 CO2 + 4 CoA + 2 H2O + 6 NADP+ + Octanoate (n-C8:0)  (cytosol)
   Genes: BDJHCADA_02952 and BDJHCADA_04360

5. Fatty acid synthase  n C100 (FAS100), EC 2.3.1.85
   3 H+ + Malonyl CoA + 2 NADPH + Octanoate (n-C8:0) -> CO2 + CoA + Decanoate (n-C10:0) + H2O + 2 NADP+  (cytosol)
   Genes: BDJHCADA_02952 and BDJHCADA_04360

6. Fatty acid synthase  n C120 (FAS120), EC 2.3.1.85
   Decanoate (n-C10:0) + 3 H+ + Malonyl CoA + 2 NADPH -> CO2 + CoA + Dodecanoate (n-C12:0) + H2O + 2 NADP+  (cytosol)
   Genes: BDJHCADA_02952 and BDJHCADA_04360

7. Fatty acid synthase  n C140 (FAS140), EC 2.3.1.85
   Dodecanoate (n-C12:0) + 3 H+ + Malonyl CoA + 2 NADPH -> CO2 + CoA + H2O + 2 NADP+ + Tetradecanoate (n-C14:0)  (cytosol)
   Genes: BDJHCADA_02952 and BDJHCADA_04360

8. Fatty acid synthase  n C160 (FAS160), EC 2.3.1.85
   3 H+ + Malonyl CoA + 2 NADPH + Tetradecanoate (n-C14:0) -> CO2 + CoA + H2O + Hexadecanoate (n-C16:0) + 2 NADP+  (cytosol)
   Genes: BDJHCADA_02952 and BDJHCADA_04360

9. Fatty acid synthase  n C180 (FAS180), EC 2.3.1.85
   3 H+ + Hexadecanoate (n-C16:0) + Malonyl CoA + 2 NADPH -> CO2 + CoA + H2O + 2 NADP+ + Octadecanoate (n-C18:0)  (cytosol)
   Genes: BDJHCADA_02952 and BDJHCADA_04360

10. Fatty acid oxidation (octadecanoate) (FAO3)
   ATP + 9 CoA + 8 FAD + 8 H2O + 8 NAD+ + Octadecanoate (n-C18:0) -> 9 Acetyl-CoA + AMP + 8 FADH2 + 8 H+ + 8 NADH + Diphosphate  (cytosol)

11. Fatty acid synthase  n C181 (FAS181)
   4 H+ + Hexadecanoate (n-C16:0) + Malonyl CoA + 3 NADPH + O2 -> CO2 + CoA + 3 H2O + 3 NADP+ + Octadecenoate (n-C18:1)  (cytosol)
   Genes: BDJHCADA_02952 and BDJHCADA_04360

12. Fatty acid synthase  n C161 (FAS161)
   4 H+ + Malonyl CoA + 3 NADPH + O2 + Tetradecanoate (n-C14:0) -> CO2 + CoA + 3 H2O + Hexadecenoate (n-C16:1) + 3 NADP+  (cytosol)
   Genes: BDJHCADA_02952 and BDJHCADA_04360

13. FAO11
   ATP + 8 CoA + 6 FAD + 7 H2O + Hexadecenoate (n-C16:1) + 7 NAD+ -> 8 Acetyl-CoA + AMP + 6 FADH2 + 7 H+ + 7 NADH + Diphosphate  (cytosol)

14. PLIPA1E160, EC 3.1.1.32
   H2O + Phosphatidylethanolamine (dihexadecanoyl, n-C16:0) -> 2-Acyl-sn-glycero-3-phosphoethanolamine (n-C16:0) + H+ + Hexadecanoate (n-C16:0)  (cytosol)

15. PLIPA1E180, EC 3.1.1.32
   H2O + Phosphatidylethanolamine (dioctadecanoyl, n-C18:0) -> 2-Acyl-sn-glycero-3-phosphoethanolamine (n-C18:0) + H+ + Octadecanoate (n-C18:0)  (cytosol)

Genes: BDJHCADA_01770, BDJHCADA_02952, BDJHCADA_04360